Tryptophan metabolism in Enterococcus faecalis TX4000
Subsystem of AGORA2 Enterococcus faecalis TX4000, a genome-scale metabolic model of Enterococcus faecalis TX4000, version 2.01. It holds 6 reactions and 5 genes.

reaction | equation | compartment | EC | gene rule | PMID
3HXKYNDCL: 3-Hydroxykynurenamine Decarboxy-Lyase | 3-hydroxy-L-kynurenine + H+ -> 3-Hydroxykynurenamine + CO2 | cytosol | 1.1.1.59 | WP_002355939.1 | -
ACACT1r: Acetyl Coenzyme A C-Acetyltransferase | 2 Acetyl-CoA <-> Acetoacetyl-CoA + CoA | cytosol | 2.3.1.9 | - | -
FEDHPNTOR: 5-(2-Formylethyl)-4,6-dihydroxypicolinate: NADP+ Oxidoreductase | 5-(beta-Formylethyl)-4,6-dihydroxypicolinate + H2O + NADP+ <-> 5-(beta-Carboxyethyl)-4,6-dihydroxypicolinate + 2 H+ + NADPH | cytosol | - | HMPREF9496_RS12590 or WP_002377801.1 | -
FEDHPOR: 5-(2-Formylethyl)-4,6-dihydroxypicolinate: NAD+ Oxidoreductase | 5-(beta-Formylethyl)-4,6-dihydroxypicolinate + H2O + NAD+ <-> 5-(beta-Carboxyethyl)-4,6-dihydroxypicolinate + 2 H+ + NADH | cytosol | - | HMPREF9496_RS12590 or WP_002377801.1 | -
HACL: 3-Hydroxyanthranilate carboxylyase | 3-hydroxyanthranilate <-> 2-Aminophenol + CO2 | cytosol | - | WP_002355939.1 | -
HMR_4227: Catalase | 2 3-hydroxyanthranilate + 4 O2 -> Cinnavalininate + 2 Hydrogen peroxide + 4 H+ + 2 superoxide | cytosol | 1.11.1.6 | WP_002384495.1 or HMPREF9496_RS11710 | -

Genes: WP_002355939.1, HMPREF9496_RS12590, WP_002377801.1, WP_002384495.1, HMPREF9496_RS11710